Roseibacterium-elongatum (paromita98/RECONSTRUCTION-OF-GENOME-SCALE-METABOLIC-MODEL): acetoacetate degradation (to acetyl CoA)
Organism: Roseicyclus elongatus
3 reactions and 4 genes.

reaction | equation | compartment | EC | gene rule | PMID
rxn00178_c0: Acetyl-CoA:acetyl-CoA C-acetyltransferase | 2 Acetyl-CoA ⇌ CoA + Acetoacetyl-CoA | cytosol | 2.3.1.9 | NZ_CP004372_1_2277660_2278862 or NZ_CP004372_1_3500904_3502112 or NZ_CP004372_1_807003_805837 or NZ_CP004372_1_977995_976835 | -
rxn00994_c0: Butanoyl-CoA:acetoacetate CoA-transferase | Butyryl-CoA + Acetoacetate ⇌ Acetoacetyl-CoA + Butyrate | cytosol | 2.8.3.9 | - | -
rxn00874_c0: butanoyl-CoA:acetyl-CoA C-butanoyltransferase | Acetyl-CoA + Butyryl-CoA ⇌ CoA + 3-Oxohexanoyl-CoA | cytosol | 2.3.1.9, 2.3.1.16 | NZ_CP004372_1_2277660_2278862 | -